Plant polysaccharide degradation in Enterococcus faecalis B3031
Subsystem of AGORA2 Enterococcus faecalis B3031, a genome-scale metabolic model of Enterococcus faecalis B3031, version 2.01. It holds 3 reactions.

1. Beta-2-1 fructan degradation, extracellular, EC 3.2.1.65
   2 H2O + Kestose (2 fru, 1 glc inulin-type fructo-oligosaccharide) -> 2 D-Fructose + D-glucose  (extracellular space)

2. Beta-2-1 fructan degradation, extracellular, EC 3.2.1.65
   4 H2O + Kestopentaose (4 fru, 1 glc inulin-type fructo-oligosaccharide) -> 4 D-Fructose + D-glucose  (extracellular space)

3. Beta-2-1 fructan degradation, extracellular, EC 3.2.1.65
   3 H2O + Kestotetraose (3 fru, 1 glc inulin-type fructo-oligosaccharide) -> 3 D-Fructose + D-glucose  (extracellular space)